retinoate biosynthesis I in an organism or community that the file does not name
Subsystem of output (mishakula-group/BioEMMA_article), a genome-scale metabolic model of an organism or community that the file does not name. It holds 3 reactions and 10 genes.

1. Retinol:NAD+ oxidoreductase (rxn01530_c0), EC 1.1.1.1
   NAD + Retinol <=> H+ + NADH + Retinal  (cytosol)
   Genes: GJPNBCKF_01519 or GJPNBCKF_02563 or GJPNBCKF_03868

2. retinal:NAD+ oxidoreductase (rxn01529_c0), EC 1.2.1.36
   H2O + NAD + Retinal <=> 2 H+ + NADH + Tretin M  (cytosol)
   Genes: GJPNBCKF_00715 or GJPNBCKF_02933 or GJPNBCKF_03039 or GJPNBCKF_03333 or GJPNBCKF_03979 or GJPNBCKF_04011 or GJPNBCKF_04182

3. retinal:NAD+ oxidoreductase (rxn11896_c0), EC 1.2.1.36
   H2O + NAD + 9-cis-Retinal <=> 2 H+ + NADH + 9-cis-Retinoic acid  (cytosol)
   Genes: GJPNBCKF_00715 or GJPNBCKF_02933 or GJPNBCKF_03039 or GJPNBCKF_03333 or GJPNBCKF_03979 or GJPNBCKF_04011 or GJPNBCKF_04182

Genes: GJPNBCKF_00715, GJPNBCKF_02933, GJPNBCKF_03039, GJPNBCKF_03333, GJPNBCKF_03979, GJPNBCKF_04011, GJPNBCKF_04182, GJPNBCKF_01519, GJPNBCKF_02563, GJPNBCKF_03868